Path2Models BMID000000140241: Porphyrin and chlorophyll metabolism
Organism: Syntrophus aciditrophicus (strain SB)
17 reactions and 18 genes.
The model assigns no subsystems; reactions are grouped by the KEGG pathway of their KEGG reaction, so a group may be only a fragment of its pathway. Arrows are two-way because the pipeline did not curate directions.

1. porphobilinogen:(4-[2-carboxyethyl]-3-[carboxymethyl]pyrrol-2-yl)methyltransferase (hydrolysing), EC 2.5.1.61, 4.2.1.24, 4.3.1.8
   H2O + 4 porphobilinogen(1-) <=> 4 NH4(+) + preuroporphyrinogen(8-)  (intracellular)
   Genes: SYN_02273

2. Hydroxymethylbilane hydro-lyase(cyclizing), EC 4.2.1.75
   H2O + uroporphyrinogen III(8-) <=> preuroporphyrinogen(8-)  (intracellular)
   Genes: SYN_02272

3. 5-aminolevulinate hydro-lyase (adding 5-aminolevulinate and cyclizing; porphobilinogen-forming), EC 4.2.1.24
   H(+) + 2 H2O + porphobilinogen(1-) <=> 2 5-aminolevulinate  (intracellular)
   Genes: SYN_02267 or MetaCyc_GHXT_590_MONOMER

4. (S)-4-Amino-5-oxopentanoate 4,5-aminomutase, EC 5.4.3.8
   5-aminolevulinate <=> (S)-4-amino-5-oxopentanoic acid zwitterion  (intracellular)
   Genes: SYN_00583 or MetaCyc_GHXT_2397_MONOMER

5. L-glutamate-semialdehyde: NADP+ oxidoreductase(L-glutamyl-tRNA(Glu)-forming), EC 1.2.1.70
   H(+) + NADPH + L-glutamyl-tRNA(Glu) <=> (S)-4-amino-5-oxopentanoic acid zwitterion + NADP(+) + tRNA(Glu)  (intracellular)
   Genes: SYN_02274 or MetaCyc_GHXT_583_MONOMER

6. L-glutamate:tRNA(Glu) ligase (AMP-forming), EC 6.1.1.17, 6.1.1.24
   ATP + L-glutamate + tRNA(Glu) <=> diphosphate(3-) + AMP + L-glutamyl-tRNA(Glu)  (intracellular)
   Genes: SYN_02557 or SYN_01399 or MetaCyc_GHXT_2007_MONOMER

7. S-Adenosyl-L-methionine:uroporphyrin-III C-methyltransferase, EC 4.99.1.4
   H(+) + 2 H(+) + siroheme <=> Fe(2+) + sirohydrochlorin  (intracellular)
   Genes: SYN_02276 or MetaCyc_GHXT_585_MONOMER

8. protoheme ferro-lyase (protoporphyrin-forming), EC 4.99.1.1
   2 H(+) + heme b <=> Fe(2+) + Protoporphyrin  (intracellular)

9. protoporphyrinogen-IX:oxygen oxidoreductase, EC 1.3.3.4
   3 hydrogen peroxide + Protoporphyrin <=> protoporphyrinogen(2-) + 3 dioxygen  (intracellular)

10. Coproporphyrinogen:oxygen oxidoreductase(decarboxylating), EC 1.3.3.3
   2 H(+) + dioxygen + coproporphyrinogen III(4-) <=> 2 CO(2) + 2 H2O + protoporphyrinogen(2-)  (intracellular)
   Genes: SYN_02186 or MetaCyc_GHXT_1598_MONOMER or MetaCyc_GHXT_2739_MONOMER

11. coproporphyrinogen-III:S-adenosyl-L-methionine oxidoreductase(decarboxylating), EC 1.3.99.22
   2 CO(2) + 2 5'-deoxyadenosine + protoporphyrinogen(2-) + 2 L-methionine zwitterion <=> 2 S-adenosyl-L-methionine + coproporphyrinogen III(4-)  (intracellular)
   Genes: SYN_02186 or MetaCyc_GHXT_1598_MONOMER or MetaCyc_GHXT_2739_MONOMER

12. S-adenosyl-L-methionine:uroporphyrin-III C-methyltransferase, EC 2.1.1.107
   H(+) + 2 S-adenosyl-L-homocysteine + dihydrosirohydrochlorin <=> 2 S-adenosyl-L-methionine + uroporphyrinogen III(8-)  (intracellular)
   Genes: SYN_02272

13. Uroporphyrinogen-III carboxy-lyase, EC 4.1.1.37
   4 H(+) + uroporphyrinogen III(8-) <=> 4 CO(2) + coproporphyrinogen III(4-)  (intracellular)

14. S-Adenosyl-L-methionine:uroporphyrin-III C-methyltransferase, EC 1.3.1.76, 2.1.1.107
   H(+) + NADH(2-) + sirohydrochlorin <=> NAD(+) + dihydrosirohydrochlorin  (intracellular)
   Genes: SYN_02276

15. ATP:cob(I)yrinic acid-a,c-diamide Cobeta-adenosyltransferase, EC 2.5.1.17
   H(+) + ATP + Cob(I)yrinate a,c diamide <=> adenosylcob(III)yrinate a,c-diamide + triphosphate(4-)  (intracellular)
   Genes: SYN_01073

16. ATP:cobinamide Cobeta-adenosyltransferase, EC 2.5.1.17
   H(+) + cob(I)inamide + ATP <=> triphosphate(4-) + adenosylcobinamide  (intracellular)
   Genes: SYN_01073 or MetaCyc_GHXT_2838_MONOMER

17. ATP:cob(I)alamin Co-beta-adenosyltransferase, EC 2.5.1.17
   H(+) + ATP + cob(I)alamin <=> triphosphate(4-) + adenosylcobalamin  (intracellular)
   Genes: MetaCyc_GHXT_2838_MONOMER